Gut microbiome atlas model msp_0089: Lysine degradation
Organism: Alistipes finegoldii (metagenomic species pangenome msp_0089)
4 reactions.
The model file names no subsystems; reactions are grouped by the subsystem or pathway that their identifiers have in BiGG, VMH, KEGG or MetaCyc, so a group may be only a fragment of its pathway.

1. L-Lysine 2,3-aminomutase (rxn00321), EC 5.4.3.2
   L-Lysine <-> L-beta-Lysine  (cytosol)

2. 4-Trimethylammoniobutanal:NAD+ 1-oxidoreductase (rxn02350), EC 1.2.1.3, 1.2.1.47
   H2O + NAD + 4-Trimethylammoniobutanal -> NADH + 2 H+ + gamma-butyrobetaine  (cytosol)

3. 5,10-Methylenetetrahydrofolate:glycine hydroxymethyltransferase (rxn02351), EC 2.1.2.1, 4.1.2.-
   Glycine + 4-Trimethylammoniobutanal <-> 3-Hydroxy-N6,N6,N6-trimethyl-L-lysine  (cytosol)

4. N6-Acetyl-L-lysine:2-oxoglutarate aminotransferase (rxn02830), EC 2.6.1.39, 2.6.1.65, 2.6.1.-
   2-Oxoglutarate + N6-Acetyl-L-lysine <-> L-Glutamate + 2-Oxo-6-acetamidocaproate  (cytosol)